Cationic antimicrobial peptide (CAMP) resistance - Xanthomonas oryzae pv. oryzae PXO86
KEGG pathway xoy01503
Organism: Xanthomonas oryzae pv. oryzae PXO86 (Prokaryotes > Bacteria > other Gammaproteobacteria > Xanthomonas)
Derived from the reference map by orthology, which does not show that the pathway is active here.
Class: Human Diseases > Drug resistance: antimicrobial

## Interactions and regulation (reference wiring, genes placed by orthology)
- Key: -> activation, -| inhibition, => induced expression, =| repressed expression, --- binding, -+- dissociation, ..> indirect effect, -/- lost interaction, ... state change.
- C18G peptide -> AZ54_23000 [phoQ]
- AZ54_23000 [phoQ] -> AZ54_23005 [phoP]
- AZ54_10085 [acrA]/AZ54_06845 [acrA] --- AZ54_10080 [acrB]/AZ54_06850 [acrB]
- the complex of AZ54_10085 [acrA]/AZ54_06845 [acrA] + AZ54_10080 [acrB]/AZ54_06850 [acrB] --- AZ54_20180 [tolC]
- AZ54_14665 [lpxA] -> KDO2-lipid A

## Genes
- AZ54_23000: ATPase [K07637; EC 2.7.13.3]
- AZ54_23005: transcriptional regulator [K07660]
- AZ54_06035: membrane protein [K03760; EC 2.7.8.43]
- AZ54_13050: N-acetylmuramoyl-L-alanine amidase [K01448; EC 3.5.1.28]
- AZ54_10480: N-acetylmuramoyl-L-alanine amidase [K01448; EC 3.5.1.28]
- AZ54_15265: peptidase S1 [K04771; EC 3.4.21.107]
- AZ54_04440: thiol:disulfide interchange protein [K03673; EC 1.8.4.15]
- AZ54_04445: dihydroneopterin aldolase [K03673; EC 1.8.4.15]
- AZ54_10085: GntR family transcriptional regulator [K03585]
- AZ54_06845: RND transporter [K03585]
- AZ54_10080: multidrug transporter [K18138]
- AZ54_06850: multidrug transporter [K18138]
- AZ54_20180: membrane protein [K12340]
- AZ54_14665: UDP-N-acetylglucosamine acyltransferase [K00677; EC 2.3.1.129]
- AZ54_14950: hypothetical protein [K14205; EC 2.3.2.3]
